Cardiolipin Biosynthesis CL(16:0/18:0/20:5(5Z,8Z,11Z,14Z,17Z)/22:5(7Z,10Z,13Z,16Z,19Z)) (SMP0206024)

Organism: Homo sapiens
Category: Metabolite Pathway / Metabolic

Summary
Cardiolipin (CL) is an important component of the inner mitochondrial membrane where it constitutes about 20% of the total lipid composition. It is essential for the optimal function of numerous enzymes that are involved in mitochondrial energy metabolism (Wikipedia). Cardiolipin biosynthesis occurs mainly in the mitochondria, but there also exists an alternative synthesis route for CDP-diacylglycerol that takes place in the endoplasmic reticulum. This second route may supplement this pathway. All membrane-localized enzymes are coloured dark green in the image. First, dihydroxyacetone phosphate (or glycerone phosphate) from glycolysis is used by the cytosolic enzyme glycerol-3-phosphate dehydrogenase [NAD(+)] to synthesize sn-glycerol 3-phosphate. Second, the mitochondrial outer membrane enzyme glycerol-3-phosphate acyltransferase esterifies an acyl-group to the sn-1 position of sn-glycerol 3-phosphate to form 1-acyl-sn-glycerol 3-phosphate (lysophosphatidic acid or LPA). Third, the enzyme 1-acyl-sn-glycerol-3-phosphate acyltransferase converts LPA into phosphatidic acid (PA or 1,2-diacyl-sn-glycerol 3-phosphate) by esterifying an acyl-group to the sn-2 position of the glycerol backbone. PA is then transferred to the inner mitochondrial membrane to continue cardiolipin synthesis. Fourth, magnesium-dependent phosphatidate cytidylyltransferase catalyzes the conversion of PA into CDP-diacylglycerol. Fifth, CDP-diacylglycerol--glycerol-3-phosphate 3-phosphatidyltransferase synthesizes phosphatidylglycerophosphate (PGP). Sixth, phosphatidylglycerophosphatase and protein-tyrosine phosphatase dephosphorylates PGP to form phosphatidylglycerol (PG). Last, cardiolipin synthase catalyzes the synthesis of cardiolipin by transferring a phosphatidyl group from a second CDP-diacylglycerol to PG. It requires a divalent metal cation cofactor.

Reactions among these elements
1. Dihydroxyacetone phosphate + NADH => Glycerol 3-phosphate + NAD; catalysed by Glycerol-3-phosphate dehydrogenase [NAD(+)], cytoplasmic (GPD1)
2. LysoPA(16:0/0:0) + Stearoyl-CoA => PA(16:0/18:0) + Coenzyme A; catalysed by 1-Acyl-sn-glycerol-3-phosphate acyltransferase epsilon (AGPAT5)
3. Cytidine triphosphate + PA(16:0/18:0) => Pyrophosphate + CDP-DG(16:0/18:0); catalysed by Phosphatidate cytidylyltransferase 2 (CDS2)
4. CDP-DG(16:0/18:0) + Glycerol 3-phosphate => PGP(16:0/18:0) + Cytidine monophosphate; catalysed by CDP-diacylglycerol--glycerol-3-phosphate 3-phosphatidyltransferase, mitochondrial (PGS1)

Proteins
Glycerol-3-phosphate dehydrogenase [NAD(+)], cytoplasmic (GPD1, P21695); 1-Acyl-sn-glycerol-3-phosphate acyltransferase epsilon (AGPAT5, Q9NUQ2); Phosphatidate cytidylyltransferase 2 (CDS2, O95674); CDP-diacylglycerol--glycerol-3-phosphate 3-phosphatidyltransferase, mitochondrial (PGS1, Q32NB8); Phosphatidylglycerophosphatase and protein-tyrosine phosphatase 1 (PTPMT1, Q8WUK0); Cardiolipin synthase (CRLS1, Q9UJA2); Glycerol-3-phosphate acyltransferase

Genes in the diagram
GPAM

Metabolites
CDP-DG(16:0/18:0); Coenzyme A; Cytidine monophosphate; Cytidine triphosphate; Dihydroxyacetone phosphate; Glycerol 3-phosphate; Hydrogen Ion; LysoPA(16:0/0:0); NAD; NADH; PA(16:0/18:0); PG(16:0/16:0); PGP(16:0/18:0); Phosphate; Pyrophosphate; Stearoyl-CoA; Water

References
PMID 16678169, PMID 21173190, PMID 22409430, PMID 16460752, PMID 24549054, PMID 7772607, PMID 14702039, PMID 17974005